Model Exported from COBRA Toolbox (hongzhonglu/yeast_GEM_multi_omics_analysis): Sulfur metabolism
Organism: Saccharomyces cerevisiae S288C
13 reactions and 12 genes.

1. thiosulfate:cyanide sulfurtranserase
   hydrogen cyanide + thiosulfate <=> 2 H+ + sulphite + thiocyanate  (cytoplasm)
   Genes: TUM1 [YOR251C] or RDL1 [YOR285W] or RDL2 [YOR286W]
   Note: added after new annotation (PR #142) | MetaNetX ID curated (PR #220) | model.S(606,3687) curated (PR #222)

2. hypotaurine:NAD+ oxidoreductase
   H2O + NAD + hypotaurine => H+ + NADH + taurine  (cytoplasm)

3. FMNH2-dependent alkanesulfonate monooxygenase
   FMNH2 + oxygen + 2-hydroxyethane-1-sulfonate => FMN + glycolaldehyde + 2 H+ + H2O + sulphite  (cytoplasm)

4. sulfite reductase (NADPH2)
   4 H+ + 3 NADPH + sulphite => 3 H2O + hydrogen sulfide + 3 NADP(+)  (cytoplasm)
   Genes: MET10 [YFR030W] and MET5 [YJR137C]
   Note: model.S(601,786) curated (PR #222)

5. Hydrogen sulfide oxidation
   hydrogen sulfide + 2 oxygen => H+ + sulphate  (cytoplasm)
   Note: added after the Biolog update (PR #149); general sulfur metabolism_S Source

6. sulfate adenylyltransferase (ADP)
   ADP + H+ + sulphate => 5'-adenylyl sulfate + phosphate  (cytoplasm)
   Genes: APA1 [YCL050C]

7. adenylyl-sulfate kinase
   5'-adenylyl sulfate + ATP => 3'-phospho-5'-adenylyl sulfate + ADP + H+  (cytoplasm)
   Genes: MET14 [YKL001C]

8. phosphoadenylyl-sulfate reductase (thioredoxin)
   3'-phospho-5'-adenylyl sulfate + TRX1 => adenosine 3',5'-bismonophosphate + H+ + sulphite + TRX1 disulphide  (cytoplasm)
   Genes: (TRX2 [YGR209C] and MET16 [YPR167C]) or (TRX1 [YLR043C] and MET16 [YPR167C])
   Note: model.S(601,680) curated (PR #222)

9. 3',5'-bisphosphate nucleotidase
   adenosine 3',5'-bismonophosphate + H2O => AMP + phosphate  (cytoplasm)
   Genes: MET22 [YOL064C]

10. 3-mercaptopyruvate sulfurtransferase
   TRX1 + 3-mercaptopyruvate <=> hydrogen sulfide + pyruvate + TRX1 disulphide  (cytoplasm)
   Genes: TUM1 [YOR251C]
   Note: Sulfur volatiles curation (PR #296)

11. trithionate thiosulfohydrolase
   H2O + trithionate <=> sulphate + thiosulfate  (cytoplasm)
   Note: Sulfur volatiles curation (PR #296)

12. L-cysteine hydrogen-sulfide-lyase (deaminating; pyruvate-forming)
   H2O + L-cysteine <=> ammonium + pyruvate + hydrogen sulfide  (cytoplasm)
   Genes: IRC7 [YFR055W]
   Note: Sulfur volatiles curation (PR #296)

13. L-cysteine:2-oxoglutarate aminotransferase
   2-oxoglutarate + L-cysteine <=> L-glutamate + 3-mercaptopyruvate  (cytoplasm)
   Note: Sulfur volatiles curation (PR #296)